One subsystem of sMtb2.0 (guisantagui/thesisRepo), a genome-scale metabolic model of Mycobacterium tuberculosis H37Rv: 9 reactions and 10 genes.

reaction | equation | compartment | EC | gene rule | PMID
HISG | ATP + 5-Phospho-alpha-D-ribose 1-diphosphate => Diphosphate + 1-(5-phospho-D-ribosyl)-ATP | cytoplasm | 2.4.2.17 | hisG | -
HISE | Water + 1-(5-phospho-D-ribosyl)-ATP => Diphosphate + Phosphoribosyl-AMP | cytoplasm | 3.6.1.31 | hisE | -
HISI | Water + Phosphoribosyl-AMP => 5-(5-Phospho-D-ribosylaminoformimino)-1-(5-phosphoribosyl)-imidazole-4-carboxamide | cytoplasm | 3.5.4.19 | hisI | -
HISA2 | 5-(5-Phospho-D-ribosylaminoformimino)-1-(5-phosphoribosyl)-imidazole-4-carboxamide => N-(5-Phospho-D-1-ribulosylformimino)-5-amino-1-(5-phospho-D-ribosyl)-4-imidazolecarboxamide | cytoplasm | 5.3.1.16 | hisA | -
HISH | L-Glutamine + N-(5-Phospho-D-1-ribulosylformimino)-5-amino-1-(5-phospho-D-ribosyl)-4-imidazolecarboxamide => 1-(5-Phosphoribosyl)-5-amino-4-imidazolecarboxamide + D-erythro-1-(Imidazol-4-yl)glycerol 3-phosphate + L-Glutamate | cytoplasm | 2.4.2.- | hisH and hisF | -
HISB2 | D-erythro-1-(Imidazol-4-yl)glycerol 3-phosphate => Water + 3-(Imidazol-4-yl)-2-oxopropyl phosphate | cytoplasm | 4.2.1.19 | hisB | -
HISC2 | L-Glutamate + 3-(Imidazol-4-yl)-2-oxopropyl phosphate <=> 2-Oxoglutarate + L-Histidinol phosphate | cytoplasm | 2.6.1.9 | hisC2 or hisC1 | -
HISB1 | Water + L-Histidinol phosphate => L-Histidinol + Orthophosphate | cytoplasm | 3.1.3.15 | hisB | -
HISD | Water + L-Histidinol + 2 NAD+ => L-Histidine + 2 H+ + 2 NADH | cytoplasm | 1.1.1.23 | hisD | -

Subsystem: Histidine metabolism